AGORA2 Staphylococcus sp HGB0015: Nucleotide salvage pathway
Organism: Staphylococcus sp HGB0015
4 reactions and 4 genes.

- Adenine + 5-Phospho-alpha-D-ribose 1-diphosphate → AMP + Diphosphate in the cytosol. Adenine Phosphoribosyltransferase (EC 2.4.2.7, 2.4.2.8), encoded by HMPREF1208_RS04980.
- Guanine + 5-Phospho-alpha-D-ribose 1-diphosphate → GMP + Diphosphate in the cytosol. Guanine Phosphoribosyltransferase (EC 2.4.2.22, 2.4.2.7, 2.4.2.8), encoded by HMPREF1208_RS11325.
- Hypoxanthine + 5-Phospho-alpha-D-ribose 1-diphosphate → IMP + Diphosphate in the cytosol. Hypoxanthine Phosphoribosyltransferase (Hypoxanthine) (EC 2.4.2.8), encoded by HMPREF1208_RS11325.
- 5-Phospho-alpha-D-ribose 1-diphosphate + uracil → Diphosphate + UMP in the cytosol. uracil phosphoribosyltransferase (EC 2.4.2.9), encoded by HMPREF1208_RS02865 and HMPREF1208_RS10970.